One subsystem of Path2Models BMID000000142221, a genome-scale metabolic model of Corynebacterium pseudotuberculosis (strain 1002): 4 reactions and 2 genes.
The model assigns no subsystems; reactions are grouped by the KEGG pathway of their KEGG reaction, so a group may be only a fragment of its pathway. Arrows are two-way because the pipeline did not curate directions.

1. protein N6-(octanoyl)lysine:sulfur sulfurtransferase, EC 2.8.1.8
   2 5'-deoxyadenosine + 2 L-methionine zwitterion + a [lipoyl-carrier protein] N6-lipoyl-L-lysine ⇌ 2 S-adenosyl-L-methionine + Protein N6-(octanoyl)lysine + 2 a sulfur acceptor  (intracellular)
   Genes: Cp1002_1441

2. octanoyl-[acp]:protein N6-octanoyltransferase, EC 2.3.1.181
   apoprotein + octanoyl-[acyl-carrier protein] ⇌ Protein N6-(octanoyl)lysine + holo-[acyl-carrier protein]  (intracellular)
   Genes: Cp1002_1440

3. lipoyl-[acp]:protein N6-lipoyltransferase, EC 2.3.1.181
   holo-[acyl-carrier protein] + a [lipoyl-carrier protein] N6-lipoyl-L-lysine ⇌ Lipoyl-[acp] + apoprotein  (intracellular)
   Genes: Cp1002_1440

4. octanoyl-[acp]:sulfur sulfurtransferase, EC 2.8.1.8
   2 5'-deoxyadenosine + 2 L-methionine zwitterion + Lipoyl-[acp] ⇌ 2 S-adenosyl-L-methionine + 2 a sulfur acceptor + octanoyl-[acyl-carrier protein]  (intracellular)
   Genes: Cp1002_1441

Subsystem: Lipoic acid metabolism